One subsystem of Published model iAbaylyiV4, a genome-scale metabolic model of Acinetobacter baylyi ADP1: 2 reactions and 6 genes.
The model file names no subsystems; reactions are grouped by the subsystem or pathway that their identifiers have in BiGG, VMH, KEGG or MetaCyc, so a group may be only a fragment of its pathway.

1. ethanol dehydroganase
   acetaldehyde + nadh ⇌ ethanol + nad  (cytosol)
   Genes: dkgB or ACIAD_RS13220 or mdh or adhP or ACIAD_RS08970

2. acetaldehyde dehydrogenase (acetylating)
   acetaldehyde + CoA + nad ⇌ acetyl-coa + nadh  (cytosol)
   Genes: exaC

Genes: dkgB, ACIAD_RS13220, mdh, adhP, ACIAD_RS08970, exaC

Subsystem: ethanol degradation I